# Metabolic pathways - Gordonia sp. KTR9 (part 1 of 9)
KEGG pathway gor01100
Organism: Gordonia sp. KTR9 (Prokaryotes > Bacteria > Actinomycetota > Gordonia)
The steps and any description are KEGG's general ones. This genome's genes are matched to them by orthology.
Class: Pathway map

Fatty acid biosynthesis, elongation (module M00083, complete in this genome)
Step 1: Acetyl-[acyl-carrier protein] + Malonyl-[acyl-carrier protein] <=> Acetoacetyl-[acp]. Acetyl-[acyl-carrier protein] + Malonyl-[acyl-carrier protein] <=> Acetoacetyl-[acp] + CO2 + Acyl-carrier protein (R04355, EC 2.3.1.-). Catalysed by fatty acid synthase, bacteria type: KTR9_1925.
Step 2: Acetoacetyl-[acp] <=> (3R)-3-Hydroxybutanoyl-[acyl-carrier protein]. (3R)-3-Hydroxybutanoyl-[acyl-carrier protein] + NADP+ <=> Acetoacetyl-[acp] + NADPH + H+ (R04533, EC 1.1.1.100, 2.3.1.-). Catalysed by 3-oxoacyl-[acyl-carrier protein] reductase: KTR9_0224, KTR9_1440, KTR9_1461, KTR9_1548, KTR9_1551, KTR9_1760, KTR9_3194, KTR9_3199, KTR9_3779, KTR9_4298, KTR9_4357, KTR9_4453; fatty acid synthase, bacteria type: KTR9_1925.
Step 3: (3R)-3-Hydroxybutanoyl-[acyl-carrier protein] <=> But-2-enoyl-[acyl-carrier protein]. (3R)-3-Hydroxybutanoyl-[acyl-carrier protein] <=> But-2-enoyl-[acyl-carrier protein] + H2O (R04428, EC 2.3.1.-). Catalysed by fatty acid synthase, bacteria type: KTR9_1925.
Step 4: But-2-enoyl-[acyl-carrier protein] <=> Butyryl-[acp]. Butyryl-[acp] + NAD+ <=> But-2-enoyl-[acyl-carrier protein] + NADH + H+ (R04429, EC 2.3.1.-). Catalysed by fatty acid synthase, bacteria type: KTR9_1925.
Step 5: Butyryl-[acp] + Malonyl-[acyl-carrier protein] <=> 3-Oxohexanoyl-[acp]. Butyryl-[acp] + Malonyl-[acyl-carrier protein] <=> 3-Oxohexanoyl-[acp] + CO2 + Acyl-carrier protein (R04952, EC 2.3.1.-). Catalysed by fatty acid synthase, bacteria type: KTR9_1925.
Step 6: 3-Oxohexanoyl-[acp] <=> (3R)-3-Hydroxyhexanoyl-[acyl-carrier protein]. (3R)-3-Hydroxyhexanoyl-[acyl-carrier protein] + NADP+ <=> 3-Oxohexanoyl-[acp] + NADPH + H+ (R04953, EC 1.1.1.100, 2.3.1.-). Catalysed by 3-oxoacyl-[acyl-carrier protein] reductase: KTR9_0224, KTR9_1440, KTR9_1461, KTR9_1548, KTR9_1551, KTR9_1760, KTR9_3194, KTR9_3199, KTR9_3779, KTR9_4298, KTR9_4357, KTR9_4453; fatty acid synthase, bacteria type: KTR9_1925.
Step 7: (3R)-3-Hydroxyhexanoyl-[acyl-carrier protein] <=> trans-Hex-2-enoyl-[acp]. (3R)-3-Hydroxyhexanoyl-[acyl-carrier protein] <=> trans-Hex-2-enoyl-[acp] + H2O (R04954, EC 2.3.1.-). Catalysed by fatty acid synthase, bacteria type: KTR9_1925.
Step 8: trans-Hex-2-enoyl-[acp] <=> Hexanoyl-[acp]. Hexanoyl-[acp] + NAD+ <=> trans-Hex-2-enoyl-[acp] + NADH + H+ (R04955, EC 2.3.1.-). Catalysed by fatty acid synthase, bacteria type: KTR9_1925.
Step 9: Hexanoyl-[acp] + Malonyl-[acyl-carrier protein] <=> 3-Oxooctanoyl-[acp]. Hexanoyl-[acp] + Malonyl-[acyl-carrier protein] <=> 3-Oxooctanoyl-[acp] + CO2 + Acyl-carrier protein (R04957, EC 2.3.1.-). Catalysed by fatty acid synthase, bacteria type: KTR9_1925.
Step 10: 3-Oxooctanoyl-[acp] <=> (3R)-3-Hydroxyoctanoyl-[acyl-carrier protein]. (3R)-3-Hydroxyoctanoyl-[acyl-carrier protein] + NADP+ <=> 3-Oxooctanoyl-[acp] + NADPH + H+ (R04536, EC 1.1.1.100, 2.3.1.-). Catalysed by 3-oxoacyl-[acyl-carrier protein] reductase: KTR9_0224, KTR9_1440, KTR9_1461, KTR9_1548, KTR9_1551, KTR9_1760, KTR9_3194, KTR9_3199, KTR9_3779, KTR9_4298, KTR9_4357, KTR9_4453; fatty acid synthase, bacteria type: KTR9_1925.
Step 11: (3R)-3-Hydroxyoctanoyl-[acyl-carrier protein] <=> trans-Oct-2-enoyl-[acp]. (3R)-3-Hydroxyoctanoyl-[acyl-carrier protein] <=> trans-Oct-2-enoyl-[acp] + H2O (R04537, EC 2.3.1.-). Catalysed by fatty acid synthase, bacteria type: KTR9_1925.
Step 12: trans-Oct-2-enoyl-[acp] <=> Octanoyl-[acp]. Octanoyl-[acp] + NAD+ <=> trans-Oct-2-enoyl-[acp] + NADH + H+ (R04958, EC 2.3.1.-). Catalysed by fatty acid synthase, bacteria type: KTR9_1925.
Step 13: Octanoyl-[acp] + Malonyl-[acyl-carrier protein] <=> 3-Oxodecanoyl-[acp]. Octanoyl-[acp] + Malonyl-[acyl-carrier protein] <=> 3-Oxodecanoyl-[acp] + CO2 + Acyl-carrier protein (R04960, EC 2.3.1.-). Catalysed by fatty acid synthase, bacteria type: KTR9_1925.
Step 14: 3-Oxodecanoyl-[acp] <=> (3R)-3-Hydroxydecanoyl-[acyl-carrier protein]. (3R)-3-Hydroxydecanoyl-[acyl-carrier protein] + NADP+ <=> 3-Oxodecanoyl-[acp] + NADPH (R04534, EC 1.1.1.100, 2.3.1.-). Catalysed by 3-oxoacyl-[acyl-carrier protein] reductase: KTR9_0224, KTR9_1440, KTR9_1461, KTR9_1548, KTR9_1551, KTR9_1760, KTR9_3194, KTR9_3199, KTR9_3779, KTR9_4298, KTR9_4357, KTR9_4453; fatty acid synthase, bacteria type: KTR9_1925.
Step 15: (3R)-3-Hydroxydecanoyl-[acyl-carrier protein] <=> trans-Dec-2-enoyl-[acp]. (3R)-3-Hydroxydecanoyl-[acyl-carrier protein] <=> trans-Dec-2-enoyl-[acp] + H2O (R04535, EC 2.3.1.-). Catalysed by fatty acid synthase, bacteria type: KTR9_1925.
Step 16: trans-Dec-2-enoyl-[acp] <=> Decanoyl-[acp]. Decanoyl-[acp] + NAD+ <=> trans-Dec-2-enoyl-[acp] + NADH + H+ (R04961, EC 2.3.1.-). Catalysed by fatty acid synthase, bacteria type: KTR9_1925.
Step 17: Decanoyl-[acp] + Malonyl-[acyl-carrier protein] <=> 3-Oxododecanoyl-[acp]. Decanoyl-[acp] + Malonyl-[acyl-carrier protein] <=> 3-Oxododecanoyl-[acp] + CO2 + Acyl-carrier protein (R04963, EC 2.3.1.-). Catalysed by fatty acid synthase, bacteria type: KTR9_1925.
Step 18: 3-Oxododecanoyl-[acp] <=> (3R)-3-Hydroxydodecanoyl-[acyl-carrier protein]. (3R)-3-Hydroxydodecanoyl-[acyl-carrier protein] + NADP+ <=> 3-Oxododecanoyl-[acp] + NADPH + H+ (R04964, EC 1.1.1.100, 2.3.1.-). Catalysed by 3-oxoacyl-[acyl-carrier protein] reductase: KTR9_0224, KTR9_1440, KTR9_1461, KTR9_1548, KTR9_1551, KTR9_1760, KTR9_3194, KTR9_3199, KTR9_3779, KTR9_4298, KTR9_4357, KTR9_4453; fatty acid synthase, bacteria type: KTR9_1925.
Step 19: (3R)-3-Hydroxydodecanoyl-[acyl-carrier protein] <=> trans-Dodec-2-enoyl-[acp]. (3R)-3-Hydroxydodecanoyl-[acyl-carrier protein] <=> trans-Dodec-2-enoyl-[acp] + H2O (R04965, EC 2.3.1.-). Catalysed by fatty acid synthase, bacteria type: KTR9_1925.
Step 20: trans-Dodec-2-enoyl-[acp] <=> Dodecanoyl-[acyl-carrier protein]. Dodecanoyl-[acyl-carrier protein] + NAD+ <=> trans-Dodec-2-enoyl-[acp] + NADH + H+ (R04724, EC 2.3.1.-). Catalysed by fatty acid synthase, bacteria type: KTR9_1925.
Step 21: Dodecanoyl-[acyl-carrier protein] + Malonyl-[acyl-carrier protein] <=> 3-Oxotetradecanoyl-[acp]. Dodecanoyl-[acyl-carrier protein] + Malonyl-[acyl-carrier protein] <=> 3-Oxotetradecanoyl-[acp] + CO2 + Acyl-carrier protein (R04726, EC 2.3.1.-). Catalysed by fatty acid synthase, bacteria type: KTR9_1925.
Step 22: 3-Oxotetradecanoyl-[acp] <=> (3R)-3-Hydroxytetradecanoyl-[acyl-carrier protein]. (3R)-3-Hydroxytetradecanoyl-[acyl-carrier protein] + NADP+ <=> 3-Oxotetradecanoyl-[acp] + NADPH + H+ (R04566, EC 1.1.1.100, 2.3.1.-). Catalysed by 3-oxoacyl-[acyl-carrier protein] reductase: KTR9_0224, KTR9_1440, KTR9_1461, KTR9_1548, KTR9_1551, KTR9_1760, KTR9_3194, KTR9_3199, KTR9_3779, KTR9_4298, KTR9_4357, KTR9_4453; fatty acid synthase, bacteria type: KTR9_1925.
Step 23: (3R)-3-Hydroxytetradecanoyl-[acyl-carrier protein] <=> trans-Tetradec-2-enoyl-[acp]. (3R)-3-Hydroxytetradecanoyl-[acyl-carrier protein] <=> trans-Tetradec-2-enoyl-[acp] + H2O (R04568, EC 2.3.1.-). Catalysed by fatty acid synthase, bacteria type: KTR9_1925.
Step 24: trans-Tetradec-2-enoyl-[acp] <=> Tetradecanoyl-[acp]. Tetradecanoyl-[acp] + NAD+ <=> trans-Tetradec-2-enoyl-[acp] + NADH + H+ (R04966, EC 2.3.1.-). Catalysed by fatty acid synthase, bacteria type: KTR9_1925.
Step 25: Tetradecanoyl-[acp] + Malonyl-[acyl-carrier protein] <=> 3-Oxohexadecanoyl-[acp]. Tetradecanoyl-[acp] + Malonyl-[acyl-carrier protein] <=> 3-Oxohexadecanoyl-[acp] + CO2 + Acyl-carrier protein (R04968, EC 2.3.1.-). Catalysed by fatty acid synthase, bacteria type: KTR9_1925.
Step 26: 3-Oxohexadecanoyl-[acp] <=> (3R)-3-Hydroxypalmitoyl-[acyl-carrier protein]. (3R)-3-Hydroxypalmitoyl-[acyl-carrier protein] + NADP+ <=> 3-Oxohexadecanoyl-[acp] + NADPH + H+ (R04543, EC 1.1.1.100, 2.3.1.-). Catalysed by 3-oxoacyl-[acyl-carrier protein] reductase: KTR9_0224, KTR9_1440, KTR9_1461, KTR9_1548, KTR9_1551, KTR9_1760, KTR9_3194, KTR9_3199, KTR9_3779, KTR9_4298, KTR9_4357, KTR9_4453; fatty acid synthase, bacteria type: KTR9_1925.
Step 27: (3R)-3-Hydroxypalmitoyl-[acyl-carrier protein] <=> trans-Hexadec-2-enoyl-[acp]. (3R)-3-Hydroxypalmitoyl-[acyl-carrier protein] <=> trans-Hexadec-2-enoyl-[acp] + H2O (R04544, EC 2.3.1.-). Catalysed by fatty acid synthase, bacteria type: KTR9_1925.
Step 28: trans-Hexadec-2-enoyl-[acp] <=> Hexadecanoyl-[acp]. Hexadecanoyl-[acp] + NAD+ <=> trans-Hexadec-2-enoyl-[acp] + NADH + H+ (R04969, EC 2.3.1.-). Catalysed by fatty acid synthase, bacteria type: KTR9_1925.

beta-Oxidation (module M00087, complete in this genome)
Step 1: Palmitoyl-CoA <=> trans-Hexadec-2-enoyl-CoA. Palmitoyl-CoA + FAD <=> trans-Hexadec-2-enoyl-CoA + FADH2 (R01279, EC 1.3.3.6, 1.3.8.7, 1.3.8.8). Catalysed by acyl-CoA oxidase: KTR9_0919; acyl-CoA dehydrogenase: KTR9_0548, KTR9_0721, KTR9_0807, KTR9_1148, KTR9_1549, KTR9_3505, KTR9_3769, KTR9_4430, KTR9_4455, KTR9_4552, KTR9_4722; long-chain-acyl-CoA dehydrogenase: KTR9_0374, KTR9_0547, KTR9_1435, KTR9_2889.
Step 2: trans-Hexadec-2-enoyl-CoA <=> (S)-3-Hydroxyhexadecanoyl-CoA. (S)-3-Hydroxyhexadecanoyl-CoA <=> trans-Hexadec-2-enoyl-CoA + H2O (R04738, EC 4.2.1.17). Catalysed by enoyl-CoA hydratase: KTR9_0809, KTR9_3312, KTR9_4097; 3-hydroxyacyl-CoA dehydrogenase / enoyl-CoA hydratase / 3-hydroxybutyryl-CoA epimerase: KTR9_4411.
Step 3: (S)-3-Hydroxyhexadecanoyl-CoA <=> 3-Oxopalmitoyl-CoA. (S)-3-Hydroxyhexadecanoyl-CoA + NAD+ <=> 3-Oxopalmitoyl-CoA + NADH + H+ (R04737, EC 1.1.1.35). Catalysed by 3-hydroxyacyl-CoA dehydrogenase / enoyl-CoA hydratase / 3-hydroxybutyryl-CoA epimerase: KTR9_4411.
Step 4: 3-Oxopalmitoyl-CoA <=> Tetradecanoyl-CoA + Acetyl-CoA. Tetradecanoyl-CoA + Acetyl-CoA <=> CoA + 3-Oxopalmitoyl-CoA (R03991, EC 2.3.1.16). Catalysed by acetyl-CoA acyltransferase: fadA5 (KTR9_3903), fadA6 (KTR9_3922), KTR9_0376, KTR9_1437, KTR9_1550, KTR9_2584, KTR9_2791.
Step 5: Tetradecanoyl-CoA <=> trans-Tetradec-2-enoyl-CoA. Tetradecanoyl-CoA + FAD <=> trans-Tetradec-2-enoyl-CoA + FADH2 (R03990, EC 1.3.3.6, 1.3.8.7, 1.3.8.8). Catalysed by acyl-CoA oxidase: KTR9_0919; acyl-CoA dehydrogenase: KTR9_0548, KTR9_0721, KTR9_0807, KTR9_1148, KTR9_1549, KTR9_3505, KTR9_3769, KTR9_4430, KTR9_4455, KTR9_4552, KTR9_4722; long-chain-acyl-CoA dehydrogenase: KTR9_0374, KTR9_0547, KTR9_1435, KTR9_2889.
Step 6: trans-Tetradec-2-enoyl-CoA <=> (S)-3-Hydroxytetradecanoyl-CoA. (S)-3-Hydroxytetradecanoyl-CoA <=> trans-Tetradec-2-enoyl-CoA + H2O (R04740, EC 4.2.1.17). Catalysed by enoyl-CoA hydratase: KTR9_0809, KTR9_3312, KTR9_4097; 3-hydroxyacyl-CoA dehydrogenase / enoyl-CoA hydratase / 3-hydroxybutyryl-CoA epimerase: KTR9_4411.
Step 7: (S)-3-Hydroxytetradecanoyl-CoA <=> 3-Oxotetradecanoyl-CoA. (S)-3-Hydroxytetradecanoyl-CoA + NAD+ <=> 3-Oxotetradecanoyl-CoA + NADH (R04739, EC 1.1.1.35). Catalysed by 3-hydroxyacyl-CoA dehydrogenase / enoyl-CoA hydratase / 3-hydroxybutyryl-CoA epimerase: KTR9_4411.
Step 8: 3-Oxotetradecanoyl-CoA <=> Lauroyl-CoA + Acetyl-CoA. Lauroyl-CoA + Acetyl-CoA <=> CoA + 3-Oxotetradecanoyl-CoA (R03858, EC 2.3.1.16). Catalysed by acetyl-CoA acyltransferase: fadA5, fadA6, KTR9_0376, KTR9_1437, KTR9_1550, KTR9_2584, KTR9_2791.
Step 9: Lauroyl-CoA <=> 2-trans-Dodecenoyl-CoA. Lauroyl-CoA + FAD <=> 2-trans-Dodecenoyl-CoA + FADH2 (R03857, EC 1.3.3.6, 1.3.8.7, 1.3.8.8). Catalysed by acyl-CoA oxidase: KTR9_0919; acyl-CoA dehydrogenase: KTR9_0548, KTR9_0721, KTR9_0807, KTR9_1148, KTR9_1549, KTR9_3505, KTR9_3769, KTR9_4430, KTR9_4455, KTR9_4552, KTR9_4722; long-chain-acyl-CoA dehydrogenase: KTR9_0374, KTR9_0547, KTR9_1435, KTR9_2889.
Step 10: 2-trans-Dodecenoyl-CoA <=> (S)-3-Hydroxydodecanoyl-CoA. (S)-3-Hydroxydodecanoyl-CoA <=> 2-trans-Dodecenoyl-CoA + H2O (R04170, EC 4.2.1.17). Catalysed by enoyl-CoA hydratase: KTR9_0809, KTR9_3312, KTR9_4097; 3-hydroxyacyl-CoA dehydrogenase / enoyl-CoA hydratase / 3-hydroxybutyryl-CoA epimerase: KTR9_4411.
Step 11: (S)-3-Hydroxydodecanoyl-CoA <=> 3-Oxododecanoyl-CoA. (S)-3-Hydroxydodecanoyl-CoA + NAD+ <=> 3-Oxododecanoyl-CoA + NADH + H+ (R04741, EC 1.1.1.35). Catalysed by 3-hydroxyacyl-CoA dehydrogenase / enoyl-CoA hydratase / 3-hydroxybutyryl-CoA epimerase: KTR9_4411.
Step 12: 3-Oxododecanoyl-CoA <=> Decanoyl-CoA + Acetyl-CoA. Decanoyl-CoA + Acetyl-CoA <=> CoA + 3-Oxododecanoyl-CoA (R04742, EC 2.3.1.16). Catalysed by acetyl-CoA acyltransferase: fadA5, fadA6, KTR9_0376, KTR9_1437, KTR9_1550, KTR9_2584, KTR9_2791.
Step 13: Decanoyl-CoA <=> trans-Dec-2-enoyl-CoA. Decanoyl-CoA + FAD <=> trans-Dec-2-enoyl-CoA + FADH2 (R04754, EC 1.3.3.6, 1.3.8.7, 1.3.8.8). Catalysed by acyl-CoA oxidase: KTR9_0919; acyl-CoA dehydrogenase: KTR9_0548, KTR9_0721, KTR9_0807, KTR9_1148, KTR9_1549, KTR9_3505, KTR9_3769, KTR9_4430, KTR9_4455, KTR9_4552, KTR9_4722; long-chain-acyl-CoA dehydrogenase: KTR9_0374, KTR9_0547, KTR9_1435, KTR9_2889.
Step 14: trans-Dec-2-enoyl-CoA <=> (S)-Hydroxydecanoyl-CoA. (S)-Hydroxydecanoyl-CoA <=> trans-Dec-2-enoyl-CoA + H2O (R04744, EC 4.2.1.17). Catalysed by enoyl-CoA hydratase: KTR9_0809, KTR9_3312, KTR9_4097; 3-hydroxyacyl-CoA dehydrogenase / enoyl-CoA hydratase / 3-hydroxybutyryl-CoA epimerase: KTR9_4411.
Step 15: (S)-Hydroxydecanoyl-CoA <=> 3-Oxodecanoyl-CoA. Reaction R04743. No gene is listed for this step.
Step 16: 3-Oxodecanoyl-CoA <=> Octanoyl-CoA + Acetyl-CoA. Octanoyl-CoA + Acetyl-CoA <=> CoA + 3-Oxodecanoyl-CoA (R03778, EC 2.3.1.16). Catalysed by acetyl-CoA acyltransferase: fadA5, fadA6, KTR9_0376, KTR9_1437, KTR9_1550, KTR9_2584, KTR9_2791.
Step 17: Octanoyl-CoA <=> trans-Oct-2-enoyl-CoA. Octanoyl-CoA + FAD <=> trans-Oct-2-enoyl-CoA + FADH2 (R03777, EC 1.3.3.6, 1.3.8.7, 1.3.8.8). Catalysed by acyl-CoA oxidase: KTR9_0919; acyl-CoA dehydrogenase: KTR9_0548, KTR9_0721, KTR9_0807, KTR9_1148, KTR9_1549, KTR9_3505, KTR9_3769, KTR9_4430, KTR9_4455, KTR9_4552, KTR9_4722; long-chain-acyl-CoA dehydrogenase: KTR9_0374, KTR9_0547, KTR9_1435, KTR9_2889.
Step 18: trans-Oct-2-enoyl-CoA <=> (S)-3-Hydroxyoctanoyl-CoA. (S)-3-Hydroxyoctanoyl-CoA <=> trans-Oct-2-enoyl-CoA + H2O (R04746, EC 4.2.1.17). Catalysed by enoyl-CoA hydratase: KTR9_0809, KTR9_3312, KTR9_4097; 3-hydroxyacyl-CoA dehydrogenase / enoyl-CoA hydratase / 3-hydroxybutyryl-CoA epimerase: KTR9_4411.
Step 19: (S)-3-Hydroxyoctanoyl-CoA <=> 3-Oxooctanoyl-CoA. (S)-3-Hydroxyoctanoyl-CoA + NAD+ <=> 3-Oxooctanoyl-CoA + NADH + H+ (R04745, EC 1.1.1.35). Catalysed by 3-hydroxyacyl-CoA dehydrogenase / enoyl-CoA hydratase / 3-hydroxybutyryl-CoA epimerase: KTR9_4411.
Step 20: 3-Oxooctanoyl-CoA <=> Hexanoyl-CoA + Acetyl-CoA. Hexanoyl-CoA + Acetyl-CoA <=> CoA + 3-Oxooctanoyl-CoA (R04747, EC 2.3.1.16). Catalysed by acetyl-CoA acyltransferase: fadA5, fadA6, KTR9_0376, KTR9_1437, KTR9_1550, KTR9_2584, KTR9_2791.
Step 21: Hexanoyl-CoA <=> trans-Hex-2-enoyl-CoA. Hexanoyl-CoA + FAD <=> trans-Hex-2-enoyl-CoA + FADH2 (R04751, EC 1.3.3.6, 1.3.8.7, 1.3.8.8). Catalysed by acyl-CoA oxidase: KTR9_0919; acyl-CoA dehydrogenase: KTR9_0548, KTR9_0721, KTR9_0807, KTR9_1148, KTR9_1549, KTR9_3505, KTR9_3769, KTR9_4430, KTR9_4455, KTR9_4552, KTR9_4722; long-chain-acyl-CoA dehydrogenase: KTR9_0374, KTR9_0547, KTR9_1435, KTR9_2889.
Step 22: trans-Hex-2-enoyl-CoA <=> (S)-Hydroxyhexanoyl-CoA. (S)-Hydroxyhexanoyl-CoA <=> trans-Hex-2-enoyl-CoA + H2O (R04749, EC 4.2.1.17). Catalysed by enoyl-CoA hydratase: KTR9_0809, KTR9_3312, KTR9_4097; 3-hydroxyacyl-CoA dehydrogenase / enoyl-CoA hydratase / 3-hydroxybutyryl-CoA epimerase: KTR9_4411.
Step 23: (S)-Hydroxyhexanoyl-CoA <=> 3-Oxohexanoyl-CoA. (S)-Hydroxyhexanoyl-CoA + NAD+ <=> 3-Oxohexanoyl-CoA + NADH + H+ (R04748, EC 1.1.1.35). Catalysed by 3-hydroxyacyl-CoA dehydrogenase / enoyl-CoA hydratase / 3-hydroxybutyryl-CoA epimerase: KTR9_4411.
Step 24: 3-Oxohexanoyl-CoA <=> Butanoyl-CoA + Acetyl-CoA. Acetyl-CoA + Butanoyl-CoA <=> CoA + 3-Oxohexanoyl-CoA (R01177, EC 2.3.1.16, 2.3.1.9). Catalysed by acetyl-CoA C-acetyltransferase: KTR9_0566, KTR9_1441, KTR9_1543, KTR9_1591, KTR9_1885, KTR9_2811, KTR9_2852, KTR9_3400, ltp3 (KTR9_3898), fadA5, fadA6, KTR9_4095, KTR9_4297, KTR9_4356, KTR9_4412; acetyl-CoA acyltransferase: fadA5, fadA6, KTR9_0376, KTR9_1437, KTR9_1550, KTR9_2584, KTR9_2791.
Step 25: Butanoyl-CoA <=> Crotonoyl-CoA. Butanoyl-CoA + FAD <=> FADH2 + Crotonoyl-CoA (R01175, EC 1.3.3.6, 1.3.8.7). Catalysed by acyl-CoA oxidase: KTR9_0919; acyl-CoA dehydrogenase: KTR9_0548, KTR9_0721, KTR9_0807, KTR9_1148, KTR9_1549, KTR9_3505, KTR9_3769, KTR9_4430, KTR9_4455, KTR9_4552, KTR9_4722.
Step 26: Crotonoyl-CoA <=> (S)-3-Hydroxybutanoyl-CoA. (S)-3-Hydroxybutanoyl-CoA <=> Crotonoyl-CoA + H2O (R03026, EC 4.2.1.150, 4.2.1.17). Catalysed by enoyl-CoA hydratase: KTR9_0809, KTR9_3312, KTR9_4097; short-chain-enoyl-CoA hydratase: KTR9_3175; 3-hydroxyacyl-CoA dehydrogenase / enoyl-CoA hydratase / 3-hydroxybutyryl-CoA epimerase: KTR9_4411.
Step 27: (S)-3-Hydroxybutanoyl-CoA <=> Acetoacetyl-CoA. (S)-3-Hydroxybutanoyl-CoA + NAD+ <=> Acetoacetyl-CoA + NADH + H+ (R01975, EC 1.1.1.35). Catalysed by 3-hydroxyacyl-CoA dehydrogenase / enoyl-CoA hydratase / 3-hydroxybutyryl-CoA epimerase: KTR9_4411.
Step 28: Acetoacetyl-CoA <=> Acetyl-CoA. 2 Acetyl-CoA <=> CoA + Acetoacetyl-CoA (R00238, EC 2.3.1.16, 2.3.1.9). Catalysed by acetyl-CoA C-acetyltransferase: KTR9_0566, KTR9_1441, KTR9_1543, KTR9_1591, KTR9_1885, KTR9_2811, KTR9_2852, KTR9_3400, ltp3, fadA5, fadA6, KTR9_4095, KTR9_4297, KTR9_4356, KTR9_4412; acetyl-CoA acyltransferase: fadA5, fadA6, KTR9_0376, KTR9_1437, KTR9_1550, KTR9_2584, KTR9_2791.

Citrate cycle (TCA cycle, Krebs cycle) (module M00009, complete in this genome)
Step 1: Acetyl-CoA + Oxaloacetate <=> Citrate. Citrate + CoA <=> Acetyl-CoA + H2O + Oxaloacetate (R00351, EC 2.3.3.1). Catalysed by citrate synthase: KTR9_1165, KTR9_1177.
Step 2: Citrate <=> Isocitrate. Citrate <=> cis-Aconitate + H2O (R01325, EC 4.2.1.3). Catalysed by aconitate hydratase: KTR9_2319, KTR9_4710. Then: Isocitrate <=> cis-Aconitate + H2O (R01900, EC 4.2.1.3). Catalysed by aconitate hydratase: KTR9_2319, KTR9_4710. Alternatively: Citrate <=> Isocitrate (R01324, EC 4.2.1.3). Catalysed by aconitate hydratase: KTR9_2319, KTR9_4710.
Step 3: Isocitrate <=> 2-Oxoglutarate. Isocitrate + NADP+ <=> Oxalosuccinate + NADPH + H+ (R01899, EC 1.1.1.42). Catalysed by isocitrate dehydrogenase: KTR9_4027. Then: Oxalosuccinate <=> 2-Oxoglutarate + CO2 (R00268, EC 1.1.1.42). Catalysed by isocitrate dehydrogenase: KTR9_4027. Alternatively: Isocitrate + NADP+ <=> 2-Oxoglutarate + CO2 + NADPH + H+ (R00267, EC 1.1.1.42). Catalysed by isocitrate dehydrogenase: KTR9_4027.
Step 4: 2-Oxoglutarate + Enzyme N6-(lipoyl)lysine => [Dihydrolipoyllysine-residue succinyltransferase] S-succinyldihydrolipoyllysine. 2-Oxoglutarate + Thiamin diphosphate <=> 3-Carboxy-1-hydroxypropyl-ThPP + CO2 (R00621, EC 1.2.4.2). Catalysed by multifunctional 2-oxoglutarate metabolism enzyme: KTR9_1831. Then: 3-Carboxy-1-hydroxypropyl-ThPP + Enzyme N6-(lipoyl)lysine <=> [Dihydrolipoyllysine-residue succinyltransferase] S-succinyldihydrolipoyllysine + Thiamin diphosphate (R03316, EC 1.2.4.2). Catalysed by multifunctional 2-oxoglutarate metabolism enzyme: KTR9_1831. Alternatively: 2-Oxoglutarate + Enzyme N6-(lipoyl)lysine <=> [Dihydrolipoyllysine-residue succinyltransferase] S-succinyldihydrolipoyllysine + CO2 (R01700, EC 1.2.4.2). Catalysed by multifunctional 2-oxoglutarate metabolism enzyme: KTR9_1831.
Step 5: [Dihydrolipoyllysine-residue succinyltransferase] S-succinyldihydrolipoyllysine => Succinyl-CoA + Enzyme N6-(dihydrolipoyl)lysine. Succinyl-CoA + Enzyme N6-(dihydrolipoyl)lysine <=> CoA + [Dihydrolipoyllysine-residue succinyltransferase] S-succinyldihydrolipoyllysine (R02570, EC 2.3.1.61). Catalysed by multifunctional 2-oxoglutarate metabolism enzyme: KTR9_1831.
Step 6: Enzyme N6-(dihydrolipoyl)lysine <=> Enzyme N6-(lipoyl)lysine. Enzyme N6-(dihydrolipoyl)lysine + NAD+ <=> Enzyme N6-(lipoyl)lysine + NADH + H+ (R07618, EC 1.8.1.4). Catalysed by dihydrolipoyl dehydrogenase: KTR9_0639.
Step 7: Succinyl-CoA <=> Succinate. ATP + Succinate + CoA <=> ADP + Orthophosphate + Succinyl-CoA (R00405, EC 6.2.1.5). Catalysed by succinyl-CoA synthetase alpha subunit: KTR9_1248; succinyl-CoA synthetase beta subunit: KTR9_1247.
Step 8: Succinate <=> Fumarate. Quinone + Succinate <=> Hydroquinone + Fumarate (R02164, EC 1.3.5.1). Catalysed by succinate dehydrogenase flavoprotein subunit: KTR9_1708, KTR9_2891; succinate dehydrogenase iron-sulfur subunit: KTR9_1707, KTR9_2890; succinate dehydrogenase cytochrome b subunit: KTR9_1710; succinate dehydrogenase membrane anchor subunit: KTR9_1709.
Step 9: Fumarate <=> (S)-Malate. (S)-Malate <=> Fumarate + H2O (R01082, EC 4.2.1.2). Catalysed by fumarate hydratase, class I: KTR9_1633; fumarate hydratase, class II: KTR9_1632.
Step 10: (S)-Malate <=> Oxaloacetate. (S)-Malate + NAD+ <=> Oxaloacetate + NADH + H+ (R00342, EC 1.1.1.37). Catalysed by malate dehydrogenase: KTR9_2656. Alternatively: (S)-Malate + Quinone <=> Oxaloacetate + Hydroquinone (R00361, EC 1.1.5.4). Catalysed by malate dehydrogenase (quinone): KTR9_2059.

Meromycolic acid biosynthesis, initiation and elongation FAS II (KasA) (module M00885, complete in this genome)
Step 1: Acetyl-CoA <=> Malonyl-CoA. ATP + Acetyl-CoA + HCO3- <=> ADP + Orthophosphate + Malonyl-CoA (R00742, EC 6.4.1.2). Catalysed by acetyl-CoA carboxylase biotin carboxyl carrier protein: KTR9_3552; acetyl-CoA/propionyl-CoA/long-chain acyl-CoA carboxylase, biotin carboxylase, biotin carboxyl carrier protein: KTR9_1770; acetyl-CoA/propionyl-CoA carboxylase carboxyl transferase subunit: KTR9_3117.
Step 2: Malonyl-CoA + Acyl-carrier protein <=> Malonyl-[acyl-carrier protein]. Malonyl-CoA + Acyl-carrier protein <=> CoA + Malonyl-[acyl-carrier protein] (R01626, EC 2.3.1.39, 2.3.1.-). Catalysed by [acyl-carrier-protein] S-malonyltransferase: KTR9_3114; fatty acid synthase, bacteria type: KTR9_1925.
Step 3: Long-chain acyl-CoA + Malonyl-[acyl-carrier protein] => Long-chain 3-oxoacyl-[acyl-carrier protein]. Long-chain acyl-CoA + Malonyl-[acyl-carrier protein] <=> Long-chain 3-oxoacyl-[acyl-carrier protein] + CoA + CO2 (R13257, EC 2.3.1.301). Catalysed by mycobacterial beta-ketoacyl-[acyl-carrier protein] synthase III: KTR9_1451, KTR9_1454.
Step 4: From the product of step 2: Long-chain acyl-[acyl-carrier protein] + Malonyl-[acyl-carrier protein] => Long-chain 3-oxoacyl-[acyl-carrier protein]. Long-chain acyl-[acyl-carrier protein] + Malonyl-[acyl-carrier protein] <=> Long-chain 3-oxoacyl-[acyl-carrier protein] + CO2 + Acyl-carrier protein (R13258, EC 2.3.1.293). Catalysed by meromycolic acid 3-oxoacyl-[acyl-carrier protein] synthase I: KTR9_3116.
Step 5: Long-chain 3-oxoacyl-[acyl-carrier protein] => Long-chain (3R)-3-hydroxyacyl-[acyl-carrier protein]. Long-chain (3R)-3-hydroxyacyl-[acyl-carrier protein] + NADP+ <=> Long-chain 3-oxoacyl-[acyl-carrier protein] + NADPH + H+ (R13259, EC 1.1.1.-). Catalysed by meromycolic acid 3-oxoacyl-[acyl-carrier protein] reductase: KTR9_2325.
Step 6: Long-chain (3R)-3-hydroxyacyl-[acyl-carrier protein] => Long-chain trans-2-enoyl-[acyl-carrier protein]. Long-chain (3R)-3-hydroxyacyl-[acyl-carrier protein] <=> Long-chain trans-2-enoyl-[acyl-carrier protein] + H2O (R13260, EC 4.2.1.-). Catalysed by meromycolic acid (3R)-3-hydroxyacyl-[acyl-carrier protein] dehydratase HadAB: KTR9_0970, KTR9_2676.
Step 7: Long-chain trans-2-enoyl-[acyl-carrier protein] => Long-chain acyl-[acyl-carrier protein]. Long-chain acyl-[acyl-carrier protein] + NAD+ <=> Long-chain trans-2-enoyl-[acyl-carrier protein] + NADH + H+ (R13261, EC 1.3.1.118). Catalysed by meromycolic acid enoyl-[acyl-carrier protein] reductase: KTR9_2326.
Step 8: From the product of step 2: Very-long-chain acyl-[acyl-carrier protein] + Malonyl-[acyl-carrier protein] => Very-long-chain 3-oxoacyl-[acyl-carrier protein]. Very-long-chain acyl-[acyl-carrier protein] + Malonyl-[acyl-carrier protein] <=> Very-long-chain 3-oxoacyl-[acyl-carrier protein] + CO2 + Acyl-carrier protein (R13262, EC 2.3.1.293). Catalysed by meromycolic acid 3-oxoacyl-[acyl-carrier protein] synthase I: KTR9_3116.
Step 9: Very-long-chain 3-oxoacyl-[acyl-carrier protein] => Very-long-chain (3R)-3-hydroxyacyl-[acyl-carrier protein]. Very-long-chain (3R)-3-hydroxyacyl-[acyl-carrier protein] + NADP+ <=> Very-long-chain 3-oxoacyl-[acyl-carrier protein] + NADPH + H+ (R13263, EC 1.1.1.-). Catalysed by meromycolic acid 3-oxoacyl-[acyl-carrier protein] reductase: KTR9_2325.
Step 10: Very-long-chain (3R)-3-hydroxyacyl-[acyl-carrier protein] => Very-long-chain trans-2-enoyl-[acyl-carrier protein]. Very-long-chain (3R)-3-hydroxyacyl-[acyl-carrier protein] <=> Very-long-chain trans-2-enoyl-[acyl-carrier protein] + H2O (R13264, EC 4.2.1.-). Catalysed by meromycolic acid (3R)-3-hydroxyacyl-[acyl-carrier protein] dehydratase HadAB: KTR9_0970, KTR9_2676.
Step 11: Very-long-chain trans-2-enoyl-[acyl-carrier protein] => Very-long-chain acyl-[acyl-carrier protein]. Very-long-chain acyl-[acyl-carrier protein] + NAD+ <=> Very-long-chain trans-2-enoyl-[acyl-carrier protein] + NADH + H+ (R13265, EC 1.3.1.118). Catalysed by meromycolic acid enoyl-[acyl-carrier protein] reductase: KTR9_2326.
Step 12: From the product of step 2: Ultra-long-chain mono-unsaturated acyl-[acyl-carrier protein] + Malonyl-[acyl-carrier protein] <=> Ultra-long-chain mono-unsaturated 3-oxo-fatty acyl-[acyl-carrier protein]. Ultra-long-chain mono-unsaturated acyl-[acyl-carrier protein] + Malonyl-[acyl-carrier protein] <=> Ultra-long-chain mono-unsaturated 3-oxo-fatty acyl-[acyl-carrier protein] + CO2 + Acyl-carrier protein (R13266, EC 2.3.1.293). Catalysed by meromycolic acid 3-oxoacyl-[acyl-carrier protein] synthase I: KTR9_3116.
Step 13: Ultra-long-chain mono-unsaturated 3-oxo-fatty acyl-[acyl-carrier protein] <=> Ultra-long-chain mono-unsaturated (3R)-3-hydroxyacyl-[acyl-carrier protein]. Ultra-long-chain mono-unsaturated (3R)-3-hydroxyacyl-[acyl-carrier protein] + NADP+ <=> Ultra-long-chain mono-unsaturated 3-oxo-fatty acyl-[acyl-carrier protein] + NADPH + H+ (R13267, EC 1.1.1.-). Catalysed by meromycolic acid 3-oxoacyl-[acyl-carrier protein] reductase: KTR9_2325.
Step 14: Ultra-long-chain mono-unsaturated (3R)-3-hydroxyacyl-[acyl-carrier protein] <=> Ultra-long-chain mono-unsaturated trans-2-enoyl-[acyl-carrier protein]. Ultra-long-chain mono-unsaturated (3R)-3-hydroxyacyl-[acyl-carrier protein] <=> Ultra-long-chain mono-unsaturated trans-2-enoyl-[acyl-carrier protein] + H2O (R13268, EC 4.2.1.-). Catalysed by meromycolic acid (3R)-3-hydroxyacyl-[acyl-carrier protein] dehydratase HadAB: KTR9_0970, KTR9_2676.
Step 15: Ultra-long-chain mono-unsaturated trans-2-enoyl-[acyl-carrier protein] <=> Ultra-long-chain mono-unsaturated acyl-[acyl-carrier protein]. Ultra-long-chain mono-unsaturated acyl-[acyl-carrier protein] + NAD+ <=> Ultra-long-chain mono-unsaturated trans-2-enoyl-[acyl-carrier protein] + NADH + H+ (R13269, EC 1.3.1.118). Catalysed by meromycolic acid enoyl-[acyl-carrier protein] reductase: KTR9_2326.

Tetrahydrofolate biosynthesis, GTP => THF (module M00126, complete in this genome)
Step 1: GTP <=> Formamidopyrimidine nucleoside triphosphate. GTP + H2O <=> Formamidopyrimidine nucleoside triphosphate (R00428, EC 3.5.4.16). Catalysed by GTP cyclohydrolase IA: KTR9_3944.
Step 2: Formamidopyrimidine nucleoside triphosphate <=> 2,5-Diaminopyrimidine nucleoside triphosphate. Formamidopyrimidine nucleoside triphosphate + H2O <=> 2,5-Diaminopyrimidine nucleoside triphosphate + Formate (R05046, EC 3.5.4.16). Catalysed by GTP cyclohydrolase IA: KTR9_3944.
Step 3: 2,5-Diaminopyrimidine nucleoside triphosphate <=> 2,5-Diamino-6-(5'-triphosphoryl-3',4'-trihydroxy-2'-oxopentyl)-amino-4-oxopyrimidine (R05048, EC 3.5.4.16). Catalysed by GTP cyclohydrolase IA: KTR9_3944.
Step 4: 2,5-Diamino-6-(5'-triphosphoryl-3',4'-trihydroxy-2'-oxopentyl)-amino-4-oxopyrimidine <=> 7,8-Dihydroneopterin 3'-triphosphate. 7,8-Dihydroneopterin 3'-triphosphate + H2O <=> 2,5-Diamino-6-(5'-triphosphoryl-3',4'-trihydroxy-2'-oxopentyl)-amino-4-oxopyrimidine (R04639, EC 3.5.4.16). Catalysed by GTP cyclohydrolase IA: KTR9_3944.
